A KEGG organism pathway
Organism: Acinetobacter baumannii MDR-ZJ06 (Prokaryotes > Bacteria > other Gammaproteobacteria > Acinetobacter)
The steps and any description are KEGG's general ones. This genome's genes are matched to them by orthology.

## Reactions
  D-Glucose 1-phosphate <=> D-Glucose 6-phosphate (R08639, EC 5.4.2.2). Catalysed by phosphomannomutase / phosphoglucomutase: ABZJ_00878.
  1D-myo-Inositol 3-phosphate => myo-Inositol. 1D-myo-Inositol 3-phosphate + H2O <=> myo-Inositol + Orthophosphate (R01187, EC 3.1.3.25). Catalysed by myo-inositol-1(or 4)-monophosphatase: ABZJ_03488.

The pathway described above: Streptomycin biosynthesis - Acinetobacter baumannii MDR-ZJ06
KEGG pathway abz00521
Class: Metabolism > Biosynthesis of other secondary metabolites

Streptomycin is an aminocyclitol-aminoglycoside antibiotic produced by Streptomyces griseus. Streptomycin consists of aminocyclitol (streptidine), 6-deoxyhexose (streptose), and N-methyl-L-glucosamine moieties, which are formed by independent biosynthetic pathways. All of the moieties are derived from D-glucose. The streptidine moiety is synthesized via myo-inositol, which is then oxidized at C-1 and transaminated to give scyllo-inosamine. After phosphorylation, the compound is transamidinated by arginine. The same procedure is repeated at the C-3 position. The streptose moiety is made from D-glucose via a dTDP-glucose pathway. The exact biosynthetic route for the N-methyl-L-glucosamine moiety is unknown, though the biosynthetic gene cluster have been proposed.
